L_paracasei (cdanielmachado/carveme_paper): Sulfur metabolism
Organism: an organism or community that the file does not name
4 reactions.
The model file names no subsystems; reactions are grouped by the subsystem or pathway that their identifiers have in BiGG, VMH, KEGG or MetaCyc, so a group may be only a fragment of its pathway.

1. Adenosine 5'-phosphosulfate reductase;, EC 1.8.4.10
   Adenosine 5'-phosphosulfate + Reduced thioredoxin -> AMP + 2 H+ + Sulfite + Oxidized thioredoxin  (cytosol)

2. FMNH2 dependent monooxygenase
   Reduced FMN + O2 + Taurine -> Aminoacetaldehyde + FMN + H+ + H2O + Sulfite  (cytosol)

3. Metanesulfonate reductase  NADPH2, EC 1.8.2.2
   3 H2O + 3 NADP+ + Methanethiol <-> 4 H+ + Methanesulfonate + 3 NADPH  (cytosol)

4. Sulfite reductase (menaquinol) periplasmic
   3 Menaquinol 8 [cytosol] + 2 H+ [periplasm] + Sulfite [periplasm] -> 3 Menaquinone 8 [cytosol] + 3 H2O [periplasm] + Hydrogen sulfide [periplasm]